One subsystem of Path2Models BMID000000142251, a genome-scale metabolic model of Bifidobacterium bifidum BGN4: 1 reaction and 1 gene.
The model assigns no subsystems; reactions are grouped by the KEGG pathway of their KEGG reaction, so a group may be only a fragment of its pathway. Arrows are two-way because the pipeline did not curate directions.

1. Acetyl-CoA:carbon-dioxide ligase (ADP-forming), EC 6.4.1.2
   H(+) + malonyl-CoA(5-) + ADP + phosphate <-> acetyl-CoA(4-) + ATP + bicarbonate  (intracellular)
   Genes: BBB_1616

Subsystem: Tetracycline biosynthesis